Pathway: Cationic antimicrobial peptide (CAMP) resistance - Nostoc sp. PCC 7524
KEGG pathway nop01503
Organism: Nostoc sp. PCC 7524 (Prokaryotes > Bacteria > Cyanobacteriota > Nostoc)
Derived from the reference map by orthology, which does not show that the pathway is active here.
Class: Human Diseases > Drug resistance: antimicrobial

## Interactions and regulation (reference wiring, genes placed by orthology)
Nos7524_2473 [prtC]/Nos7524_5434 [prtC] inhibits LL-37.
Nos7524_2792 [acrA] group (Nos7524_2792 [acrA], Nos7524_3146 [acrA], Nos7524_3238 [acrA], Nos7524_5441 [acrA]) binds Nos7524_2793 [acrB] group (Nos7524_2793 [acrB], Nos7524_3145 [acrB], Nos7524_3239 [acrB], Nos7524_5440 [acrB]).
Nos7524_0176 [lpxA] activates KDO2-lipid A.

## Genes
Nos7524_2473: Ca2+-binding protein, RTX toxin [K01406; EC 3.4.24.40]
Nos7524_5434: hypothetical protein [K01406; EC 3.4.24.40]
Nos7524_1383: N-acetylmuramoyl-L-alanine amidase [K01448; EC 3.5.1.28]
Nos7524_1384: N-acetylmuramoyl-L-alanine amidase [K01448; EC 3.5.1.28]
Nos7524_2309: N-acetylmuramoyl-L-alanine amidase [K01448; EC 3.5.1.28]
Nos7524_2960: N-acetylmuramoyl-L-alanine amidase [K01448; EC 3.5.1.28]
Nos7524_2961: N-acetylmuramoyl-L-alanine amidase [K01448; EC 3.5.1.28]
Nos7524_2420: hypothetical protein [K19236]
Nos7524_2792: RND family efflux transporter, MFP subunit [K03585]
Nos7524_3146: RND family efflux transporter, MFP subunit [K03585]
Nos7524_3238: RND family efflux transporter, MFP subunit [K03585]
Nos7524_5441: RND family efflux transporter, MFP subunit [K03585]
Nos7524_2793: cation/multidrug efflux pump [K18138]
Nos7524_3145: cation/multidrug efflux pump [K18138]
Nos7524_3239: hydrophobe/amphiphile efflux-1 (HAE1) family transporter [K18138]
Nos7524_5440: hydrophobe/amphiphile efflux-1 (HAE1) family transporter [K18138]
Nos7524_0176: acyl-(acyl-carrier-protein)--UDP-N-acetylglucosamine O-acyltransferase [K00677; EC 2.3.1.129]
